cis-vaccenate biosynthesis in an organism or community that the file does not name
Subsystem of filtered-Reactions.tbl (DriesClose/Validation-PaRMMoSaHN), a genome-scale metabolic model of an organism or community that the file does not name. It holds 21 reactions and 4 genes.

1. Butyryl-[acyl-carrier protein]:malonyl-CoA C-acyltransferase(decarboxylating, oxoacyl- and enoyl-reducing) (rxn05322_c0), EC 1.3.1.9
   H+ + NADH + But-2-enoyl-[acyl-carrier protein] => NAD + Butyryl-ACP  (cytosol)
   Genes: KMAKEL_01520

2. butyryl-[acyl-carrier protein]:malonyl-[acyl-carrier-protein] C-acyltransferase (decarboxylating) (rxn05346_c0), EC 2.3.1.179, 2.3.1.41
   H+ + Butyryl-ACP + Malonyl-acyl-carrierprotein- => CO2 + ACP + 3-Oxohexanoyl-[acp]  (cytosol)
   Genes: KMAKEL_15480 or KMAKEL_19550 or KMAKEL_19555

3. Tetradecanoyl-[acyl-carrier protein]:malonyl-CoA C-acyltransferase(decarboxylating, oxoacyl- and enoyl-reducing) (rxn05323_c0), EC 1.3.1.9
   H+ + NADH + (2E)-Tetradecenoyl-[acp] => NAD + Myristoyl-ACP  (cytosol)
   Genes: KMAKEL_01520

4. Tetradecanoyl-[acyl-carrier protein]:malonyl-[acyl-carrier-protein] C-acyltransferase (decarboxylating) (rxn05344_c0), EC 2.3.1.179, 2.3.1.41
   H+ + Myristoyl-ACP + Malonyl-acyl-carrierprotein- => CO2 + ACP + 3-oxohexadecanoyl-acp  (cytosol)
   Genes: KMAKEL_15480 or KMAKEL_19550 or KMAKEL_19555

5. Dodecanoyl-[acyl-carrier protein]:malonyl-CoA C-acyltransferase(decarboxylating, oxoacyl- and enoyl-reducing) (rxn05324_c0), EC 1.3.1.9
   H+ + NADH + (2E)-Dodecenoyl-[acp] => NAD + Dodecanoyl-ACP  (cytosol)
   Genes: KMAKEL_01520

6. dodecanoyl-[acyl-carrier-protein]:malonyl-[acyl-carrier-protein] C-acyltransferase (decarboxylating) (rxn05345_c0), EC 2.3.1.179, 2.3.1.41
   H+ + Dodecanoyl-ACP + Malonyl-acyl-carrierprotein- => CO2 + ACP + 3-oxotetradecanoyl-acp  (cytosol)
   Genes: KMAKEL_15480 or KMAKEL_19550 or KMAKEL_19555

7. Octanoyl-[acyl-carrier protein]:malonyl-CoA C-acyltransferase(decarboxylating, oxoacyl- and enoyl-reducing) (rxn05325_c0), EC 1.3.1.9
   H+ + NADH + (2E)-Octenoyl-[acp] => NAD + Octanoyl-ACP  (cytosol)
   Genes: KMAKEL_01520

8. Octanoyl-[acyl-carrier protein]:malonyl-[acyl-carrier-protein] C-acyltransferase (decarboxylating) (rxn05343_c0), EC 2.3.1.179, 2.3.1.41
   H+ + Octanoyl-ACP + Malonyl-acyl-carrierprotein- => CO2 + 3-oxodecanoyl-acp + ACP  (cytosol)
   Genes: KMAKEL_15480 or KMAKEL_19550 or KMAKEL_19555

9. Hexanoyl-[acyl-carrier protein]:malonyl-CoA C-acyltransferase(decarboxylating, oxoacyl- and enoyl-reducing) (rxn05326_c0), EC 1.3.1.9
   H+ + NADH + (2E)-Hexenoyl-[acp] => NAD + Hexanoyl-ACP  (cytosol)
   Genes: KMAKEL_01520

10. hexanoyl-[acyl-carrier protein]:malonyl-[acyl-carrier-protein] C-acyltransferase (decarboxylating) (rxn05350_c0), EC 2.3.1.179, 2.3.1.41
   H+ + Hexanoyl-ACP + Malonyl-acyl-carrierprotein- => CO2 + ACP + 3-oxooctanoyl-acp  (cytosol)
   Genes: KMAKEL_15480 or KMAKEL_19550 or KMAKEL_19555

11. Decanoyl-[acyl-carrier protein]:malonyl-CoA C-acyltransferase(decarboxylating, oxoacyl- and enoyl-reducing) (rxn05327_c0), EC 1.3.1.9
   H+ + NADH + (2E)-Decenoyl-[acp] => NAD + Decanoyl-ACP  (cytosol)
   Genes: KMAKEL_01520

12. Decanoyl-[acyl-carrier protein]:malonyl-[acyl-carrier-protein] C-acyltransferase (decarboxylating) (rxn05348_c0), EC 2.3.1.179, 2.3.1.41
   H+ + Decanoyl-ACP + Malonyl-acyl-carrierprotein- => CO2 + ACP + 3-oxododecanoyl-acp  (cytosol)
   Genes: KMAKEL_15480 or KMAKEL_19550 or KMAKEL_19555

13. Hexadecanoyl-[acyl-carrier protein]:malonyl-CoA C-acyltransferase(decarboxylating, oxoacyl- and enoyl-reducing) (rxn05328_c0), EC 1.3.1.9
   H+ + NADH + (2E)-Hexadecenoyl-[acp] => NAD + hexadecanoyl-acp  (cytosol)
   Genes: KMAKEL_01520

14. Acyl-[acyl-carrier-protein]:malonyl-[acyl-carrier-protein] C-acyltransferase (decarboxylating) (rxn05347_c0), EC 2.3.1.179, 2.3.1.41
   H+ + Malonyl-acyl-carrierprotein- + Acetyl-ACP => CO2 + ACP + Acetoacetyl-ACP  (cytosol)
   Genes: KMAKEL_15480 or KMAKEL_19550 or KMAKEL_19555

15. acyl-[acyl-carrier-protein]:NAD+ oxidoreductase (rxn05994_c0), EC 1.3.1.9
   H+ + NADH + trans-2,3-Dehydroacyl-[acyl-carrier protein] => NAD + Acyl-[acyl-carrier protein]  (cytosol)
   Genes: KMAKEL_01520

16. rxn07579 (rxn07579_c0), EC 1.3.1.9
   H+ + NADH + (2E)-Octadecenoyl-[acp] => NAD + Stearoyl-[acyl-carrier protein]  (cytosol)
   Genes: KMAKEL_01520

17. enoyl-[acyl-carrier-protein] reductase (NADH) (n-C12:1) (rxn08386_c0), EC 1.3.1.9
   H+ + NADH + trans-3-cis-5-dodecenoyl-[acyl-carrier protein] <=> NAD + cis-dodec-5-enoyl-[acyl-carrier protein]  (cytosol)
   Genes: KMAKEL_01520

18. enoyl-[acyl-carrier-protein] reductase (NADH) (n-C14:1) (rxn08390_c0), EC 1.3.1.9
   H+ + NADH + trans-3-cis-7-myristoleoyl-[acyl-carrier protein] <=> NAD + Tetradecenoyl-ACP  (cytosol)
   Genes: KMAKEL_01520

19. trans hexadecenoyl-[acp] reductase (rxn08392_c0), EC 1.3.1.9
   H+ + NADH + (2E)-Hexadecenoyl-[acp] => NAD + Palmitoyl-ACP  (cytosol)
   Genes: KMAKEL_01520

20. enoyl-[acyl-carrier-protein] reductase (NADH) (n-C16:1) (rxn08394_c0), EC 1.3.1.9
   H+ + NADH + trans-3-cis-9-palmitoleoyl-[acyl-carrier protein] <=> NAD + Hexadecenoyl-ACP  (cytosol)
   Genes: KMAKEL_01520

21. enoyl-[acyl-carrier-protein] reductase (NADH) (n-C18:1) (rxn08398_c0), EC 1.3.1.9
   H+ + NADH + trans-3-cis-11-vacceoyl-[acyl-carrier protein] <=> NAD + Octadecenoyl-ACP  (cytosol)
   Genes: KMAKEL_01520

Genes: KMAKEL_01520, KMAKEL_15480, KMAKEL_19550, KMAKEL_19555